One subsystem of filtered-Reactions.tbl (DriesClose/Validation-PaRMMoSaHN), a genome-scale metabolic model of an organism or community that the file does not name: 11 reactions and 7 genes.

reaction | equation | compartment | EC | gene rule | PMID
hydrogen-carbonate:L-glutamine amido-ligase (ADP-forming, carbamate-phosphorylating) | H2O + 2 ATP + L-Glutamine + H2CO3 → Phosphate + 2 H+ + 2 ADP + L-Glutamate + Carbamoylphosphate | cytosol | 6.3.5.5, 2.7.2.9 | KDHFCO_04675 and KDHFCO_05715 | -
Carbamoyl-phosphate:L-aspartate carbamoyltransferase | Carbamoylphosphate + L-Aspartate ⇌ Phosphate + H+ + N-Carbamoyl-L-aspartate | cytosol | 2.1.3.2 | - | -
(S)-Dihydroorotate amidohydrolase | H2O + S-Dihydroorotate ⇌ H+ + N-Carbamoyl-L-aspartate | cytosol | 3.5.2.3 | KDHFCO_07845 | -
rxn07456 | 2 ATP + NH3 + H2CO3 → Phosphate + 2 H+ + 2 ADP + Carbamoylphosphate | cytosol | 6.3.5.5, 2.7.2.9 | KDHFCO_04675 and KDHFCO_05715 | -
(S)-dihydroorotate:quinone oxidoreductase | S-Dihydroorotate + Ubiquinone-8 → Orotate + Ubiquinol-8 | cytosol | 1.3.98.1, 1.3.3.1 | KDHFCO_04975 | -
Orotidine-5'-phosphate:diphosphate phospho-alpha-D-ribosyl-transferase | PRPP + Orotate → PPi + H+ + Orotidylic acid | cytosol | 2.4.2.10 | KDHFCO_07850 | -
orotidine-5'-phosphate carboxy-lyase (UMP-forming) | H+ + Orotidylic acid → CO2 + UMP | cytosol | 4.1.1.23 | KDHFCO_05805 | -
dihydroorotic acid (menaquinone-8) | S-Dihydroorotate + Menaquinone 8 → Orotate + Menaquinol 8 | cytosol | 1.3.98.1, 1.3.3.1 | KDHFCO_04975 or KDHFCO_05800 | -
5-fluorouridine monophosphate:diphosphate phospho-alpha-D-ribosyl-transferase | PRPP + 5-FU → PPi + 5-Fluorouridine monophosphate | cytosol | 2.4.2.10 | KDHFCO_07850 | -
Fumarate dependent DHORD | Fumarate + S-Dihydroorotate → Orotate + Succinate | cytosol | 1.3.98.1, 1.3.3.1 | KDHFCO_04975 or KDHFCO_05800 | -
Dihydroorotate dehydrogenase | O2 + S-Dihydroorotate → H2O2 + Orotate | cytosol | 1.3.98.1, 1.3.3.1 | KDHFCO_04975 or KDHFCO_05800 | -

Subsystem: UMP biosynthesis II